One subsystem of AGORA2 Bacillus cereus VD115, a genome-scale metabolic model of Bacillus cereus VD115, version 2.01: 3 reactions and 2 genes.

1. 3-Hydroxy-OPC4-CoA :NAD+ Oxidoreductase
   3-Hydroxy-OPC4-CoA + NAD+ <-> 3-Oxo-OPC4-CoA + H+ + NADH  (cytosol)
   Genes: IIO_RS22735 or WP_000486350.1

2. 3-Hydroxy-OPC6-CoA:NAD+ Oxidoreductase
   3-Hydroxy-OPC6-CoA + NAD+ <-> 3-Oxo-OPC6-CoA + H+ + NADH  (cytosol)
   Genes: IIO_RS22735 or WP_000486350.1

3. 3-Hydroxy-OPC8-CoA:NAD+ Oxidoreductase
   3-Hydroxy-OPC8-CoA + NAD+ <-> 3-Oxo-OPC8-CoA + H+ + NADH  (cytosol)
   Genes: WP_000486350.1 or IIO_RS22735

Genes: IIO_RS22735, WP_000486350.1

Subsystem: Fatty acid biosynthesis